AGORA2 Bifidobacterium dentium ATCC 27678: Tryptophan metabolism
Organism: Bifidobacterium dentium ATCC 27678
9 reactions and 11 genes.

1. anthranilate synthase (ANS), EC 4.1.3.27
   chorismate + L-glutamine → anthranilate + L-glutamate + proton + Pyruvate  (cytosol)
   Genes: 473819.7.1728_1.peg or 473819.7.682_2.peg

2. anthranilate phosphoribosyltransferase (ANPRT), EC 2.4.2.18
   anthranilate + 5-Phospho-alpha-D-ribose 1-diphosphate → Diphosphate + N-(5-Phospho-D-ribosyl)anthranilate  (cytosol)
   Genes: 473819.7.1522_5.peg

3. phosphoribosylanthranilate isomerase (PRAI), EC 5.3.1.24
   N-(5-Phospho-D-ribosyl)anthranilate ⇌ 1-(2-Carboxyphenylamino)-1-deoxy-D-ribulose 5-phosphate  (cytosol)
   Genes: 473819.7.1367_7.peg

4. indole-3-glycerol-phosphate synthase (IGPS), EC 4.1.1.48
   1-(2-Carboxyphenylamino)-1-deoxy-D-ribulose 5-phosphate + proton → C-(3-Indolyl)-glycerol 3-phosphate + Carbon dioxide + Water  (cytosol)
   Genes: 473819.7.1729_9_11.peg

5. tryptophan synthase (indoleglycerol phosphate) (TRPS1), EC 4.2.1.20
   C-(3-Indolyl)-glycerol 3-phosphate + L-serine → Glyceraldehyde 3-phosphate + Water + L-tryptophan  (cytosol)
   Genes: 473819.7.1729_9_11.peg or 473819.7.1730_10.peg

6. tryptophan transaminase (TRPTA), EC 2.6.1.27
   2-Oxoglutarate + L-tryptophan ⇌ L-glutamate + Indolepyruvate  (cytosol)
   Genes: 473819.7.peg.1363

7. tryptophan synthase (indoleglycerol phosphate) (TRPS3), EC 4.1.2.8, 4.2.1.20
   C-(3-Indolyl)-glycerol 3-phosphate → Glyceraldehyde 3-phosphate + Indole  (cytosol)
   Genes: 6666666.58910.peg.1772 and 473819.7.peg.1730

8. tryptophan synthase (indole) (TRPS2), EC 4.2.1.122, 4.2.1.20
   Indole + L-serine → Water + L-tryptophan  (cytosol)
   Genes: 6666666.58910.peg.1772 and 473819.7.peg.1730

9. anthranilate synthase 2 (ANS2), EC 4.1.3.27
   chorismate + Ammonium → anthranilate + Water + proton + Pyruvate  (cytosol)
   Genes: 6666666.58910.peg.1771 and 6666666.58910.peg.692